AGORA2 Staphylococcus aureus M1170: Purine catabolism
Organism: Staphylococcus aureus M1170
10 reactions and 9 genes.

- 5-amino-1-(5-phospho-D-ribosyl)imidazole-4-carboxylate + H+ => 5-amino-1-(5-phospho-D-ribosyl)imidazole + CO2 in the cytosol. 5aizc decarboxylase (EC 4.1.1.21), encoded by (U5Y_RS12795 and U5Y_RS12790) or U5Y_RS12795 or U5Y_RS12790. MetaNetX MNXR81638.
- Adenosine + H2O => Adenine + D-ribose in the cytosol. adenosine hydrolase (EC 3.2.2.8), encoded by U5Y_RS09285. MetaNetX MNXR68287.
- 2-deoxyadenosine + phosphate <=> 2-Deoxy-D-ribose 1-phosphate + Adenine in the cytosol. Purine-Nucleoside Phosphorylase (Deoxyadenosine) (EC 2.4.2.1), encoded by U5Y_RS05305 or U5Y_RS08760. Rhea 27745; KEGG R02557; MetaNetX MNXR103344.
- Deoxyguanosine + phosphate <=> 2-Deoxy-D-ribose 1-phosphate + Guanine in the cytosol. Purine-Nucleoside Phosphorylase (Deoxyguanosine) (EC 2.4.2.1, 2.4.2.4), encoded by U5Y_RS05305 or U5Y_RS08760. Rhea 27741; KEGG R01969; MetaNetX MNXR103346.
- Deoxyinosine + phosphate <=> 2-Deoxy-D-ribose 1-phosphate + Hypoxanthine in the cytosol. Purine-Nucleoside Phosphorylase (Deoxyinosine) (EC 2.4.2.1, 2.4.2.4), encoded by U5Y_RS05305 or U5Y_RS08760. Rhea 27753; KEGG R02748; MetaNetX MNXR103348.
- Inosine + phosphate <=> Hypoxanthine + alpha-D-Ribose 1-phosphate in the cytosol. Purine-Nucleoside Phosphorylase (Inosine) (EC 2.4.2.1, 2.4.2.15), encoded by U5Y_RS08760 or U5Y_RS05305. Rhea 27649; KEGG R01863; MetaNetX MNXR103347.
- Guanosine + phosphate <=> Guanine + alpha-D-Ribose 1-phosphate in the cytosol. Purine-Nucleoside Phosphorylase (Guanosine) (EC 2.4.2.1, 2.4.2.15), encoded by U5Y_RS08760 or U5Y_RS05305. Rhea 13236; KEGG R02147; MetaNetX MNXR103345.
- H2O + IMP => Inosine + phosphate in the cytosol. 5-Nucleotidase (IMP) (EC 3.1.3.5, 3.1.3.99), encoded by U5Y_RS08250. Rhea 27721; KEGG R01126; MetaNetX MNXR102030.
- 5-Phospho-alpha-D-ribose 1-diphosphate + Xanthine => Diphosphate + Xanthosine 5-phosphate in the cytosol. xanthine phosphoribosyltransferase (EC 2.4.2.22, 2.4.2.8), encoded by 1158472.3.1204.peg. KEGG R02142; MetaNetX MNXR105243.
- Diphosphate + Xanthosine 5-phosphate <=> 5-Phospho-alpha-D-ribose 1-diphosphate + Xanthine in the cytosol. Xanthine phosphoribosyltransferase, reversible (EC 2.4.2.22, 2.4.2.8), encoded by U5Y_RS10470 or U5Y_RS09980. MetaNetX MNXR70076.